Biosynthesis of nucleotide sugars - Achromobacter mucicolens
KEGG pathway amui01250
Organism: Achromobacter mucicolens (Prokaryotes > Bacteria > Betaproteobacteria > Achromobacter)
The steps and any description are KEGG's general ones. This genome's genes are matched to them by orthology.
Only part of this genome's gene assignments is listed here.
Class: Pathway map

UDP-MurNAc biosynthesis, Fru-6P => UDP-MurNAc (module M00995, complete in this genome):
1. D-Fructose 6-phosphate => D-Glucosamine 6-phosphate. L-Glutamine + D-Fructose 6-phosphate <=> L-Glutamate + D-Glucosamine 6-phosphate (R00768, EC 2.6.1.16). Catalysed by glutamine---fructose-6-phosphate transaminase (isomerizing): glmS (PE062_24970).
2. D-Glucosamine 6-phosphate => alpha-D-Glucosamine 1-phosphate. alpha-D-Glucosamine 1-phosphate <=> D-Glucosamine 6-phosphate (R02060, EC 5.4.2.10). Catalysed by phosphoglucosamine mutase: glmM (PE062_16575).
3. alpha-D-Glucosamine 1-phosphate => N-Acetyl-alpha-D-glucosamine 1-phosphate. Acetyl-CoA + alpha-D-Glucosamine 1-phosphate <=> CoA + N-Acetyl-alpha-D-glucosamine 1-phosphate (R05332, EC 2.3.1.157). Catalysed by bifunctional UDP-N-acetylglucosamine pyrophosphorylase / glucosamine-1-phosphate N-acetyltransferase: glmU (PE062_24945).
4. N-Acetyl-alpha-D-glucosamine 1-phosphate => UDP-N-acetyl-alpha-D-glucosamine. UTP + N-Acetyl-alpha-D-glucosamine 1-phosphate <=> Diphosphate + UDP-N-acetyl-alpha-D-glucosamine (R00416, EC 2.7.7.23). Catalysed by bifunctional UDP-N-acetylglucosamine pyrophosphorylase / glucosamine-1-phosphate N-acetyltransferase: glmU.
5. UDP-N-acetyl-alpha-D-glucosamine => UDP-N-acetyl-3-(1-carboxyvinyl)-D-glucosamine. Phosphoenolpyruvate + UDP-N-acetyl-alpha-D-glucosamine <=> UDP-N-acetyl-3-(1-carboxyvinyl)-D-glucosamine + Orthophosphate (R00660, EC 2.5.1.7). Catalysed by UDP-N-acetylglucosamine 1-carboxyvinyltransferase: PE062_11890, murA (PE062_24760).
6. UDP-N-acetyl-3-(1-carboxyvinyl)-D-glucosamine => UDP-N-acetylmuramate. UDP-N-acetylmuramate + NAD+ <=> UDP-N-acetyl-3-(1-carboxyvinyl)-D-glucosamine + NADH + H+ (R03191, EC 1.3.1.98). Catalysed by UDP-N-acetylmuramate dehydrogenase: murB (PE062_01660). Alternatively: UDP-N-acetylmuramate + NADP+ <=> UDP-N-acetyl-3-(1-carboxyvinyl)-D-glucosamine + NADPH + H+ (R03192, EC 1.3.1.98). Catalysed by UDP-N-acetylmuramate dehydrogenase: murB.

ADP-LDmanHep biosynthesis, sedoheptulose-7P => ADP-LDmanHep (module M00064, complete in this genome):
1. Sedoheptulose 7-phosphate => D-glycero-beta-D-manno-Heptose 7-phosphate. Reaction R05645.
2. D-glycero-beta-D-manno-Heptose 7-phosphate => D-glycero-beta-D-manno-Heptose 1,7-bisphosphate. ATP + D-glycero-beta-D-manno-Heptose 7-phosphate <=> ADP + D-glycero-beta-D-manno-Heptose 1,7-bisphosphate (R05646, EC 2.7.1.167). Catalysed by D-glycero-beta-D-manno-heptose-7-phosphate kinase: rfaE1 (PE062_03810).
3. D-glycero-beta-D-manno-Heptose 1,7-bisphosphate => D-glycero-beta-D-manno-Heptose 1-phosphate. D-glycero-beta-D-manno-Heptose 1,7-bisphosphate + H2O <=> D-glycero-beta-D-manno-Heptose 1-phosphate + Orthophosphate (R05647, EC 3.1.3.82). Catalysed by D-glycero-D-manno-heptose 1,7-bisphosphate phosphatase: gmhB (PE062_00910).
4. D-glycero-beta-D-manno-Heptose 1-phosphate => ADP-D-glycero-beta-D-manno-heptose. ATP + D-glycero-beta-D-manno-Heptose 1-phosphate <=> Diphosphate + ADP-D-glycero-beta-D-manno-heptose (R05644, EC 2.7.7.70). Catalysed by D-glycero-beta-D-manno-heptose 1-phosphate adenylyltransferase: PE062_26240.
5. ADP-D-glycero-beta-D-manno-heptose <=> ADP-L-glycero-beta-D-manno-heptose (R05176, EC 5.1.3.20). Catalysed by ADP-L-glycero-D-manno-heptose 6-epimerase: rfaD (PE062_03815).

UDP-GalNAcA biosynthesis, UDP-GlcNAc => UDP-GalNAcA (module M01036, complete in this genome):
1. UDP-N-acetyl-alpha-D-glucosamine => UDP-N-acetyl-2-amino-2-deoxy-D-glucuronate. UDP-N-acetyl-alpha-D-glucosamine + 2 NAD+ + H2O <=> UDP-N-acetyl-2-amino-2-deoxy-D-glucuronate + 2 NADH + 2 H+ (R00421, EC 1.1.1.136). Catalysed by UDP-N-acetyl-D-glucosamine/UDP-N-acetyl-D-galactosamine dehydrogenase: tviB (PE062_19805).
2. UDP-N-acetyl-2-amino-2-deoxy-D-glucuronate <=> UDP-N-acetyl-D-galactosaminuronic acid (R08706, EC 5.1.3.45). Catalysed by UDP-N-acetylglucosamine/UDP-N-acetyl-alpha-D-glucosaminouronate 4-epimerase: PE062_19800.
3. From the substrate of step 1: UDP-N-acetyl-alpha-D-glucosamine <=> UDP-N-acetyl-D-galactosamine (R00418, EC 5.1.3.7). Catalysed by UDP-N-acetylglucosamine/UDP-N-acetyl-alpha-D-glucosaminouronate 4-epimerase: PE062_19800.
4. UDP-N-acetyl-D-galactosamine => UDP-N-acetyl-D-galactosaminuronic acid. UDP-N-acetyl-D-galactosamine + 2 NAD+ + H2O <=> UDP-N-acetyl-D-galactosaminuronic acid + 2 NADH + 2 H+ (R06894, EC 1.1.1.-). Catalysed by UDP-N-acetyl-D-glucosamine/UDP-N-acetyl-D-galactosamine dehydrogenase: tviB.

dTDP-L-Rha biosynthesis, Glc-1P => dTDP-L-Rha (module M00793, complete in this genome):
1. D-Glucose 1-phosphate => dTDP-glucose. dTTP + D-Glucose 1-phosphate <=> Diphosphate + dTDP-glucose (R02328, EC 2.7.7.24). Catalysed by glucose-1-phosphate thymidylyltransferase: rfbA (PE062_23005).
2. dTDP-glucose => dTDP-4-oxo-6-deoxy-D-glucose. dTDP-glucose <=> dTDP-4-oxo-6-deoxy-D-glucose + H2O (R06513, EC 4.2.1.46). Catalysed by dTDP-glucose 4,6-dehydratase: rfbB (PE062_23010).
3. dTDP-4-oxo-6-deoxy-D-glucose <=> dTDP-4-dehydro-beta-L-rhamnose (R06514, EC 5.1.3.13). Catalysed by dTDP-4-dehydrorhamnose 3,5-epimerase: rfbC (PE062_23000).
4. dTDP-4-dehydro-beta-L-rhamnose => dTDP-L-rhamnose. Reaction R02777.

GDP-Man biosynthesis, Fru-6P => GDP-Man (module M01000, complete in this genome):
1. D-Fructose 6-phosphate <=> D-Mannose 6-phosphate. D-Mannose 6-phosphate <=> D-Fructose 6-phosphate (R00772, EC 5.3.1.8). Catalysed by mannose-1-phosphate guanylyltransferase / mannose-6-phosphate isomerase: PE062_14455.
2. D-Mannose 6-phosphate <=> D-Mannose 1-phosphate (R01818, EC 5.4.2.8). Catalysed by phosphomannomutase / phosphoglucomutase: PE062_14425.
3. D-Mannose 1-phosphate => GDP-mannose. GTP + D-Mannose 1-phosphate <=> Diphosphate + GDP-mannose (R00885, EC 2.7.7.13). Catalysed by mannose-1-phosphate guanylyltransferase / mannose-6-phosphate isomerase: PE062_14455.

CMP-KDO biosynthesis, ribulose-5P => CMP-KDO (module M00063, complete in this genome):
1. D-Ribulose 5-phosphate => D-Arabinose 5-phosphate. Reaction R01530.
2. D-Arabinose 5-phosphate => 3-Deoxy-D-manno-octulosonate 8-phosphate. 3-Deoxy-D-manno-octulosonate 8-phosphate + Orthophosphate <=> Phosphoenolpyruvate + D-Arabinose 5-phosphate + H2O (R03254, EC 2.5.1.55). Catalysed by 2-dehydro-3-deoxyphosphooctonate aldolase (KDO 8-P synthase): kdsA (PE062_12470).
3. 3-Deoxy-D-manno-octulosonate 8-phosphate => 3-Deoxy-D-manno-octulosonate. Reaction R03350.
4. 3-Deoxy-D-manno-octulosonate => CMP-3-deoxy-D-manno-octulosonate. CTP + 3-Deoxy-D-manno-octulosonate <=> Diphosphate + CMP-3-deoxy-D-manno-octulosonate (R03351, EC 2.7.7.38). Catalysed by 3-deoxy-manno-octulosonate cytidylyltransferase (CMP-KDO synthetase): kdsB (PE062_12815).

GDP-L-Fuc biosynthesis, GDP-Man => GDP-L-Fuc (module M01016, complete in this genome):
1. GDP-mannose => GDP-4-dehydro-6-deoxy-D-mannose. GDP-mannose <=> GDP-4-dehydro-6-deoxy-D-mannose + H2O (R00888, EC 4.2.1.47). Catalysed by GDPmannose 4,6-dehydratase: gmd (PE062_14465).
2. GDP-4-dehydro-6-deoxy-D-mannose => GDP-L-fucose. GDP-L-fucose + NADP+ <=> GDP-4-dehydro-6-deoxy-D-mannose + NADPH + H+ (R05692, EC 1.1.1.271). Catalysed by GDP-L-fucose synthase: PE062_14470.

CDP-Abe biosynthesis, Glc-1P => CDP-Abe (module M01030, partly present):
1. D-Glucose 1-phosphate => CDP-glucose. CTP + D-Glucose 1-phosphate <=> Diphosphate + CDP-glucose (R00956, EC 2.7.7.33). Catalysed by glucose-1-phosphate cytidylyltransferase: rfbF (PE062_07335).
2. CDP-glucose => CDP-4-dehydro-6-deoxy-D-glucose. CDP-glucose <=> CDP-4-dehydro-6-deoxy-D-glucose + H2O (R02426, EC 4.2.1.45). Catalysed by CDP-glucose 4,6-dehydratase: rfbG (PE062_07330).
3. CDP-4-dehydro-6-deoxy-D-glucose => CDP-4-dehydro-3,6-dideoxy-D-glucose. CDP-4-dehydro-3,6-dideoxy-D-glucose + NAD+ + H2O <=> CDP-4-dehydro-6-deoxy-D-glucose + NADH + H+ (R03391, EC 1.17.1.1). Catalysed by CDP-4-dehydro-6-deoxyglucose reductase, E3: PE062_05355. Alternatively: CDP-4-dehydro-3,6-dideoxy-D-glucose + NADP+ + H2O <=> CDP-4-dehydro-6-deoxy-D-glucose + NADPH + H+ (R03392, EC 1.17.1.1). Catalysed by CDP-4-dehydro-6-deoxyglucose reductase, E3: PE062_05355.
4. CDP-4-dehydro-3,6-dideoxy-D-glucose => CDP-abequose. Reaction R08711.

UDP-Glc biosynthesis, Glc => UDP-Glc (module M00549, partly present):
1. alpha-D-Glucose => alpha-D-Glucose 6-phosphate. Reaction R01786 or R02189.
2. alpha-D-Glucose 6-phosphate => D-Glucose 1-phosphate. D-Glucose 1-phosphate <=> alpha-D-Glucose 6-phosphate (R00959, EC 5.4.2.2). Catalysed by phosphomannomutase / phosphoglucomutase: PE062_14425.
3. D-Glucose 1-phosphate => UDP-glucose. UTP + D-Glucose 1-phosphate <=> Diphosphate + UDP-glucose (R00289, EC 2.7.7.9). Catalysed by UTP--glucose-1-phosphate uridylyltransferase: galU (PE062_00375), galU (PE062_01525), galU (PE062_15205).

UDP-L-FucNAc biosynthesis, UDP-GlcNAc => UDP-L-FucNAc (module M00923, partly present):
1. UDP-N-acetyl-alpha-D-glucosamine => UDP-2-acetamido-2,6-dideoxy-beta-L-arabino-hexos-4-ulose. UDP-N-acetyl-alpha-D-glucosamine <=> UDP-2-acetamido-2,6-dideoxy-beta-L-arabino-hexos-4-ulose + H2O (R09697, EC 4.2.1.115). Catalysed by UDP-N-acetylglucosamine 4,6-dehydratase: PE062_22935.
2. UDP-2-acetamido-2,6-dideoxy-beta-L-arabino-hexos-4-ulose => UDP-2-acetamido-2,6-dideoxy-beta-L-lyxo-4-hexulose. Reaction R12553.
3. UDP-2-acetamido-2,6-dideoxy-beta-L-lyxo-4-hexulose => UDP-2-acetamido-2,6-dideoxy-beta-L-talose. Reaction R12552.
4. UDP-2-acetamido-2,6-dideoxy-beta-L-talose <=> UDP-N-acetyl-beta-L-fucosamine (R10676, EC 5.1.3.28). Catalysed by UDP-N-acetyl-L-fucosamine synthase: wecB (PE062_22930).

Further reactions:
  D-glycero-alpha-D-manno-Heptose 1,7-bisphosphate => D-glycero-alpha-D-manno-Heptose 1-phosphate. D-glycero-alpha-D-manno-Heptose 1,7-bisphosphate + H2O <=> D-glycero-alpha-D-manno-Heptose 1-phosphate + Orthophosphate (R09771, EC 3.1.3.83). Catalysed by D-glycero-D-manno-heptose 1,7-bisphosphate phosphatase: gmhB.
  UDP-N-acetyl-alpha-D-glucosamine <=> UDP-N-acetyl-D-mannosamine (R00420, EC 5.1.3.14). Catalysed by UDP-N-acetylglucosamine 2-epimerase (non-hydrolysing): wecB (PE062_03720).
  UDP-alpha-D-galactose <=> UDP-alpha-D-galactofuranose (R00505, EC 5.4.99.9). Catalysed by UDP-galactopyranose mutase: glf (PE062_00355).
  alpha-D-Glucose 6-phosphate <=> D-Fructose 6-phosphate (R13199, EC 5.3.1.9). Catalysed by glucose-6-phosphate isomerase: pgi (PE062_14420), pgi (PE062_19765).
  UDP-L-arabinose <=> UDP-L-arabinofuranose (R09009, EC 5.4.99.9). Catalysed by UDP-galactopyranose mutase: glf.

Modules complete in this genome:
  CMP-KDO biosynthesis, ribulose-5P => CMP-KDO (M00063)
  ADP-LDmanHep biosynthesis, sedoheptulose-7P => ADP-LDmanHep (M00064)
  dTDP-L-Rha biosynthesis, Glc-1P => dTDP-L-Rha (M00793)
  UDP-GlcNAc biosynthesis, prokaryotes, Fru-6P => UDP-GlcNAc (M00909)
  UDP-MurNAc biosynthesis, Fru-6P => UDP-MurNAc (M00995)
  GDP-L-Fuc biosynthesis, GDP-Man => GDP-L-Fuc (M01016)
  UDP-GalNAcA biosynthesis, UDP-GlcNAc => UDP-GalNAcA (M01036)
  UDP-Galf biosynthesis, UDP-Glc => UDP-Galf (M01004)
  GDP-Man biosynthesis, Fru-6P => GDP-Man (M01000)
